One subsystem of Shewanella_baltica_A7_bc53_testmultiplegenomes (TheMEMOLab/SalmonMicrobialGenomeAtlas_SMGA), a genome-scale metabolic model of Shewanella baltica: 13 reactions and 8 genes.

1. 1-deoxy-D-xylulose 5-phosphate synthase, EC 2.2.1.7
   Glyceraldehyde 3-phosphate + H+ + Pyruvate → CO2 + 1-deoxy-D-xylulose 5-phosphate  (cytosol)
   Genes: Shewanella_baltica_A7_bc53__testmultiplegenomes.RAST.CDS.1471

2. 1-deoxy-D-xylulose reductoisomerase, reversible
   1-deoxy-D-xylulose 5-phosphate + H+ + NADPH ⇌ 2-C-methyl-D-erythritol 4-phosphate + NADP+  (cytosol)
   Genes: Shewanella_baltica_A7_bc53__testmultiplegenomes.RAST.CDS.3264

3. 2-C-methyl-D-erythritol 4-phosphate cytidylyltransferase, EC 2.7.7.60
   2-C-methyl-D-erythritol 4-phosphate + CTP + H+ → 4-(cytidine 5-diphospho)-2-C-methyl-D-erythritol + Diphosphate  (cytosol)
   Genes: Shewanella_baltica_A7_bc53__testmultiplegenomes.RAST.CDS.1320

4. 4-(cytidine 5-diphospho)-2-C-methyl-D-erythritol kinase, EC 2.7.1.148
   4-(cytidine 5-diphospho)-2-C-methyl-D-erythritol + ATP → 2-phospho-4-(cytidine 5-diphospho)-2-C-methyl-D-erythritol + ADP + H+  (cytosol)
   Genes: Shewanella_baltica_A7_bc53__testmultiplegenomes.RAST.CDS.812

5. 2-C-methyl-D-erythritol 2,4-cyclodiphosphate synthase, EC 4.6.1.12
   2-phospho-4-(cytidine 5-diphospho)-2-C-methyl-D-erythritol → 2-C-methyl-D-erythritol 2,4-cyclodiphosphate + CMP  (cytosol)
   Genes: Shewanella_baltica_A7_bc53__testmultiplegenomes.RAST.CDS.1321

6. 2C-methyl-D-erythritol 2,4 cyclodiphosphate dehydratase
   2-C-methyl-D-erythritol 2,4-cyclodiphosphate + NADH → 1-hydroxy-2-methyl-2-(E)-butenyl 4-diphosphate + H2O + NAD+  (cytosol)

7. 1-hydroxy-2-methyl-2-(E)-butenyl 4-diphosphate reductase (dmpp), EC 1.17.1.2
   1-hydroxy-2-methyl-2-(E)-butenyl 4-diphosphate + H+ + NADH → Dimethylallyl diphosphate + H2O + NAD+  (cytosol)
   Genes: Shewanella_baltica_A7_bc53__testmultiplegenomes.RAST.CDS.3652

8. isopentenyl-diphosphateNAD(P)+ oxidoreductase
   1-hydroxy-2-methyl-2-(E)-butenyl 4-diphosphate + H+ + NADPH → H2O + Isopentenyl diphosphate + NADP+  (cytosol)
   Genes: Shewanella_baltica_A7_bc53__testmultiplegenomes.RAST.CDS.3652

9. geranylgeranyltranstransferase, EC 2.5.1.81
   2-trans,6-trans,10-trans-geranylgeranyl diphosphate(3-) + Isopentenyl diphosphate → all-trans-Pentaprenyl diphosphate + Diphosphate  (cytosol)
   Genes: Shewanella_baltica_A7_bc53__testmultiplegenomes.RAST.CDS.3752

10. trans-pentaprenyltranstransferase, EC 2.5.1.-
   Isopentenyl diphosphate + all-trans-Pentaprenyl diphosphate → all-trans-Hexaprenyl diphosphate + Diphosphate  (cytosol)
   Genes: Shewanella_baltica_A7_bc53__testmultiplegenomes.RAST.CDS.3752

11. trans-hexaprenyltranstransferase, EC 2.5.1.-
   all-trans-Hexaprenyl diphosphate + Isopentenyl diphosphate → all-trans-Heptaprenyl diphosphate + Diphosphate  (cytosol)
   Genes: Shewanella_baltica_A7_bc53__testmultiplegenomes.RAST.CDS.3752

12. di-trans,poly-cis-Decaprenyl-diphosphate:isopentenyl-diphosphate
   7 Isopentenyl diphosphate + trans,trans,cis-Geranylgeranyl diphosphate → 7 Diphosphate + Undecaprenyl diphosphate  (cytosol)

13. solanesyl-diphosphate:4-hydroxybenzoate nonaprenyltransferase
   4-hydroxybenzoate + all-trans-Nonaprenyl diphosphate; solanesyl diphosphate ⇌ Nonaprenyl-4-hydroxybenzoate + Diphosphate  (cytosol)
   Genes: Shewanella_baltica_A7_bc53__testmultiplegenomes.RAST.CDS.499

Genes: Shewanella_baltica_A7_bc53__testmultiplegenomes.RAST.CDS.812, Shewanella_baltica_A7_bc53__testmultiplegenomes.RAST.CDS.3652, Shewanella_baltica_A7_bc53__testmultiplegenomes.RAST.CDS.3264, Shewanella_baltica_A7_bc53__testmultiplegenomes.RAST.CDS.1471, Shewanella_baltica_A7_bc53__testmultiplegenomes.RAST.CDS.3752, Shewanella_baltica_A7_bc53__testmultiplegenomes.RAST.CDS.1321, Shewanella_baltica_A7_bc53__testmultiplegenomes.RAST.CDS.1320, Shewanella_baltica_A7_bc53__testmultiplegenomes.RAST.CDS.499

Subsystem: Terpenoid backbone biosynthesis